Pathway: Taurine and hypotaurine metabolism - Yersinia pestis Angola
KEGG pathway ypg00430
Organism: Yersinia pestis Angola (Prokaryotes > Bacteria > Enterobacteria > Yersinia)
The steps and any description are KEGG's general ones. This genome's genes are matched to them by orthology.
Class: Metabolism > Metabolism of other amino acids

## Phosphate acetyltransferase-acetate kinase pathway, acetyl-CoA => acetate (module M00579, complete in this genome)
Step 1: Acetyl-CoA <=> Acetyl phosphate. Acetyl-CoA + Orthophosphate <=> CoA + Acetyl phosphate (R00230, EC 2.3.1.8). Catalysed by phosphate acetyltransferase: pta (YpAngola_A1826).
Step 2: Acetyl phosphate <=> Acetate. ATP + Acetate <=> ADP + Acetyl phosphate (R00315, EC 2.7.2.1). Catalysed by acetate kinase: ackA (YpAngola_A1825).

## Further reactions
- Taurine => Aminoacetaldehyde + Sulfite. Taurine + 2-Oxoglutarate + Oxygen <=> Sulfite + Aminoacetaldehyde + Succinate + CO2 (R05320, EC 1.14.11.17). Catalysed by taurine dioxygenase: tauD (YpAngola_A3692).

## Modules complete in this genome
- Phosphate acetyltransferase-acetate kinase pathway, acetyl-CoA => acetate (M00579)
